1778.48 (emmamglass/ProbioticsAndWomensHealth): Aminobenzoate degradation
Organism: Mycobacterium gordonae
13 reactions and 26 genes.
The model file names no subsystems; reactions are grouped by the subsystem or pathway that their identifiers have in BiGG, VMH, KEGG or MetaCyc, so a group may be only a fragment of its pathway.
The model names genes by KEGG entries, such as rdi:CMV14_14525. These are probably homologs, not this organism's own genes.

reaction | equation | compartment | EC | gene rule | PMID
5-carboxyvanillate 5-carboxy-lyase (vanillate-forming) | 4-Hydroxy-5-methoxy-1,3-benzenedicarboxylate + H+ → Vanillate + CO2 | cytosol | - | rdi:CMV14_14525 or alb:AEB_P0977 or npp:PP1Y_Mpl7839 or brf:E4M01_02255 | -
vanillate:oxygen oxidoreductase (demethylating) | NADH + O2 + H+ + Vanillate → Protocatechuate + H2O + NAD + Formaldehyde | cytosol | 1.14.13.82 | smal:SMALA_4661 or bue:BRPE67_CCDS09760 | -
vanillin:NAD oxidoreductase | Vanillin + H2O + NAD ⇌ NADH + 2 H+ + Vanillate | cytosol | 1.2.1.67 | phr:C6569_00880 | -
4-nitrophenol,NADH:oxygen oxidoreductase (2-hydroxylating) | PNP + NADH + O2 + H+ ⇌ 4-Nitrocatechol + H2O + NAD | cytosol | 1.14.13.29 | cwo:Cwoe_0945 | -
Acylamide aminohydrolase | Benzamide + H2O → Benzoate + NH3 | cytosol | 3.5.1.4 | mkn:MKAN_06715 or mrh:MycrhN_1728 or lagg:B0E33_10030 or mmes:MMSR116_08610 or vei:Veis_0353 or mmi:MMAR_3673 or mfj:MFLOJ_16190 or mnv:MNVI_08360 | -
rxn07627 | Thiobenzamide + NADPH + O2 + H+ ⇌ Thiobenzamide S-oxide + H2O + NADP | cytosol | 1.14.13.- | mcx:BN42_90387 or rey:O5Y_23130 or mdx:BTO20_08650 | -
rxn07628 | Thiobenzamide S-oxide + NADPH + O2 + H+ ⇌ Thiobenzamide S,S-dioxide + H2O + NADP | cytosol | 1.14.13.- | mcx:BN42_90387 or rey:O5Y_23130 or mdx:BTO20_08650 | -
Benzoyl phosphate phosphohydrolase | Benzoyl phosphate + H2O → Phosphate + H+ + Benzoate | cytosol | 3.6.1.7 | pecq:AD017_30410 or mit:OCO_36180 | -
Anthranilate,Nadh:Oxygen Oxidoreductase (1,2-Hydroxylating, Deaminating, Decarboxylating) | Anthranilate + NADH + O2 + 3 H+ → NAD + CO2 + NH3 + Catechol | cytosol | 1.14.12.1 | mfj:MFLOJ_23950 or pse:NH8B_0398 | -
Anthranilate,Nadph:Oxygen Oxidoreductase (1,2-Hydroxylating, Deaminating, Decarboxylating) | NADPH + O2 + 3 H+ + Anthranilate → NADP + CO2 + NH3 + Catechol | cytosol | 1.14.12.1 | mfj:MFLOJ_23950 or pse:NH8B_0398 | -
Anthranilate:CoA ligase (AMP-forming) | ATP + CoA + Anthranilate → Anthranilyl-CoA + PPi + AMP + H+ | cytosol | 6.2.1.32 | nah:F5544_00280 | -
anthranilyl-CoA,NADH:oxygen oxidoreductase (de-aromatizing) | Anthranilyl-CoA + 2 NADPH + O2 + 2 H+ → 2-Amino-5-oxo-cyclohex-1-enecarboxy-CoA + H2O + 2 NADP | cytosol | 1.14.13.40 | toy:FO059_01115 or mid:MIP_00169 | -
anthranilyl-CoA,NADH:oxygen oxidoreductase (de-aromatizing) | 2 NADH + O2 + 2 H+ + Anthranilyl-CoA → 2-Amino-5-oxo-cyclohex-1-enecarboxy-CoA + H2O + 2 NAD | cytosol | 1.14.13.40 | toy:FO059_01115 or mid:MIP_00169 | -

Genes: rdi:CMV14_14525, alb:AEB_P0977, npp:PP1Y_Mpl7839, brf:E4M01_02255, cwo:Cwoe_0945, mkn:MKAN_06715, mrh:MycrhN_1728, lagg:B0E33_10030, mmes:MMSR116_08610, vei:Veis_0353, mmi:MMAR_3673, mfj:MFLOJ_16190, mnv:MNVI_08360, toy:FO059_01115, mid:MIP_00169, mcx:BN42_90387, rey:O5Y_23130, mdx:BTO20_08650, smal:SMALA_4661, bue:BRPE67_CCDS09760, pecq:AD017_30410, mit:OCO_36180, mfj:MFLOJ_23950, pse:NH8B_0398, phr:C6569_00880, nah:F5544_00280